iECED1_1282 (pascalaldo/bigg_models_data): Valine, leucine, and isoleucine metabolism
Organism: an organism or community that the file does not name
17 reactions and 16 genes.
The model file names no subsystems; reactions are grouped by the subsystem or pathway that their identifiers have in BiGG, VMH, KEGG or MetaCyc, so a group may be only a fragment of its pathway.

- (R)-2,3-Dihydroxy-3-methylbutanoate => 3-Methyl-2-oxobutanoate + H2O in the cytosol. dihydroxy-acid dehydratase (2,3-dihydroxy-3-methylbutanoate) (EC 4.2.1.9), encoded by ECED1_4457.
- 3-Methyl-2-oxobutanoate + Acetyl-CoA + H2O => 3-Carboxy-3-hydroxy-4-methylpentanoate + Coenzyme A + H+ in the cytosol. 2-isopropylmalate synthase (EC 2.3.3.13), encoded by ECED1_0074.
- 2-Isopropylmaleate + H2O <=> 3-Carboxy-3-hydroxy-4-methylpentanoate in the cytosol. 2-isopropylmalate hydratase (EC 4.2.1.33), encoded by ECED1_0071 and ECED1_0072.
- 2-Oxoglutarate + L-Valine <=> 3-Methyl-2-oxobutanoate + L-Glutamate in the cytosol. valine transaminase (EC 2.6.1.42, 2.6.1.6), encoded by ECED1_4456.
- 3-Methyl-2-oxobutanoate + L-Alanine <=> Pyruvate + L-Valine in the cytosol. Valine-pyruvate aminotransferase (EC 2.6.1.66), encoded by ECED1_4260.
- 2-Oxobutanoate + H+ + Pyruvate => (S)-2-Aceto-2-hydroxybutanoate + CO2 in the cytosol. 2-aceto-2-hydroxybutanoate synthase (EC 2.2.1.6), encoded by (ECED1_4366 and ECED1_4367) or (ECED1_0079 and ECED1_0080).
- (S)-2-Aceto-2-hydroxybutanoate + H+ + Nicotinamide adenine dinucleotide phosphate - reduced <=> (R)-2,3-Dihydroxy-3-methylpentanoate + Nicotinamide adenine dinucleotide phosphate in the cytosol. ketol-acid reductoisomerase (2-Acetolactate) (EC 1.1.1.86), encoded by ECED1_4460.
- (R)-2,3-Dihydroxy-3-methylpentanoate => (S)-3-Methyl-2-oxopentanoate + H2O in the cytosol. Dihydroxy-acid dehydratase (2,3-dihydroxy-3-methylpentanoate) (EC 4.2.1.9), encoded by ECED1_4457.
- 2-Oxoglutarate + L-Isoleucine <=> (S)-3-Methyl-2-oxopentanoate + L-Glutamate in the cytosol. isoleucine transaminase (EC 2.6.1.42), encoded by ECED1_4456.
- 4-Methyl-2-oxopentanoate + L-Glutamate => 2-Oxoglutarate + L-Leucine in the cytosol. leucine transaminase (irreversible) (EC 2.6.1.42, 2.6.1.6, 2.6.1.67), encoded by ECED1_4456 or ECED1_4768.
- H+ + 2 Pyruvate => (S)-2-Acetolactate + CO2 in the cytosol. acetolactate synthase (EC 2.2.1.6), encoded by (ECED1_4366 and ECED1_4367) or (ECED1_0079 and ECED1_0080).
- (R)-2,3-Dihydroxy-3-methylbutanoate + Nicotinamide adenine dinucleotide phosphate <=> (S)-2-Acetolactate + H+ + Nicotinamide adenine dinucleotide phosphate - reduced in the cytosol. ketol-acid reductoisomerase (2,3-dihydroxy-3-methylbutanoate) (EC 1.1.1.383, 1.1.1.86), encoded by ECED1_4460.
- 3-Carboxy-2-hydroxy-4-methylpentanoate + Nicotinamide adenine dinucleotide => 3-Carboxy-4-methyl-2-oxopentanoate + H+ + Nicotinamide adenine dinucleotide - reduced in the cytosol. 3-isopropylmalate dehydrogenase (EC 1.1.1.85), encoded by ECED1_0073.
- 3-Carboxy-4-methyl-2-oxopentanoate + H+ => 4-Methyl-2-oxopentanoate + CO2 in the cytosol. 2-Oxo-4-methyl-3-carboxypentanoate decarboxylation (EC 1.1.1.85), spontaneous (no gene).
- 3-Carboxy-2-hydroxy-4-methylpentanoate <=> 2-Isopropylmaleate + H2O in the cytosol. 3-isopropylmalate dehydratase (EC 4.2.1.33), encoded by ECED1_0071 and ECED1_0072.
- L-Threonine => 2-Oxobutanoate + Ammonium in the cytosol. L-threonine deaminase (EC 4.3.1.19), encoded by ECED1_3782 or ECED1_4458.
- (S)-3-Hydroxyisobutyryl-CoA + H2O => 3-Hydroxy-2-methylpropanoate + Coenzyme A + H+ in the cytosol. 3-hydroxyisobutyryl-CoA hydrolase (EC 3.1.2.4), encoded by ECED1_5059.

Genes: ECED1_4366, ECED1_4367, ECED1_0079, ECED1_0080, ECED1_4457, ECED1_4456, ECED1_0073, ECED1_0071, ECED1_0072, ECED1_0074, ECED1_4460, ECED1_4768, ECED1_3782, ECED1_4458, ECED1_4260, ECED1_5059